iHQW-TK_v2 (1) (AlCenme1/SM-GSMM-H.walsbyi): chlorophyll a2 biosynthesis
Organism: an organism or community that the file does not name
1 reaction.
The model file names no subsystems; reactions are grouped by the subsystem or pathway that their identifiers have in BiGG, VMH, KEGG or MetaCyc, so a group may be only a fragment of its pathway.

Boundary reactions, extracellular space, both ways: Ala-Leu.